420404.10 (emmamglass/ProbioticsAndWomensHealth): Biotin metabolism
Organism: Epilithonimonas hominis
4 reactions and 3 genes.
The model file names no subsystems; reactions are grouped by the subsystem or pathway that their identifiers have in BiGG, VMH, KEGG or MetaCyc, so a group may be only a fragment of its pathway.
Gene identifiers with a prefix, such as ipo:Ilyop_0229, appear to be sequence matches in KEGG and can belong to other species.

1. S-Adenosyl-L-Methionine:Malonyl-Coa O-Methyltransferase, EC 2.1.1.197
   S-Adenosyl-L-methionine + Malonyl-CoA <=> Malonyl-CoA methyl ester + S-Adenosyl-homocysteine  (cytosol)
   Genes: ipo:Ilyop_0229

2. 7,8-Diaminononanoate:carbon-dioxide cyclo-ligase, EC 6.3.3.3
   7-8-Diaminononanoate + ATP + CO2 => Dethiobiotin + ADP + Phosphate + 3 H+  (cytosol)
   Genes: sgl:SG1466

3. Biotin:CoA ligase (AMP-forming), EC 6.2.1.11, 6.3.4.10, 6.3.4.11
   BIOT + ATP => Biotinyl-5-AMP + PPi  (cytosol)
   Genes: cnr:EB819_11985

4. Biotinyl-5'-AMP:apo-[carboxylase] ligase (AMP-forming), EC 6.3.4.10, 6.3.4.11, 6.3.4.15
   Apo-[carboxylase] + Biotinyl-5-AMP <=> AMP + 2 H+ + Holo-[carboxylase]  (cytosol)
   Genes: cnr:EB819_11985

Genes: ipo:Ilyop_0229, sgl:SG1466, cnr:EB819_11985